Citrus_clementina_SEED_model (dengxiao01/model_contorl): Glyoxylate and dicarboxylate metabolism
Organism: Citrus x clementina
15 reactions and 16 genes.
The model file names no subsystems; reactions are grouped by the subsystem or pathway that their identifiers have in BiGG, VMH, KEGG or MetaCyc, so a group may be only a fragment of its pathway.

reaction | equation | compartment | EC | gene rule | PMID
hydrogen-peroxide:hydrogen-peroxide oxidoreductase | 2 H2O2 => 2 H2O + O2 | cytosol_0 | 1.11.1.21, 1.11.1.6 | Ciclev10000951m or Ciclev10000948m | -
hydrogen-peroxide:hydrogen-peroxide oxidoreductase | 2 H2O2 => 2 H2O + O2 | peroxisome_0 | 1.11.1.21, 1.11.1.6 | Ciclev10000951m or Ciclev10000948m | -
Glycolate oxygen 2 oxidoreductase x0 | O2 + Glycolate => H2O2 + Glyoxalate | peroxisome_0 | 1.1.3.15 | Ciclev10015533m or Ciclev10020692m or Ciclev10025922m or Ciclev10025729m | -
isocitrate glyoxylate lyase succinate forming x0 | D-threo-Isocitric acid <=> Succinate + Glyoxalate | peroxisome_0 | 4.1.3.1 | Ciclev10014655m | -
Formate:NAD+ oxidoreductase | NAD + Formate => NADH + CO2 | cytosol_0 | 1.17.1.9, 1.2.1.2 | Ciclev10015585m | -
Formate:NAD+ oxidoreductase | NAD + Formate => NADH + CO2 | mitochondria_0 | 1.17.1.9, 1.2.1.2 | Ciclev10015585m | -
glycine synthase | NAD + Glycine + Tetrahydrofolate => NADH + CO2 + NH3 + 5-10-Methylenetetrahydrofolate | mitochondria_0 | 1.4.4.2, 1.8.1.4, 2.1.2.10 | Ciclev10015433m or Ciclev10004793m or Ciclev10007310m or (Ciclev10017047m or Ciclev10032942m) | -
glycolaldehyde:NAD+ oxidoreductase | H2O + NAD + Glycolaldehyde <=> NADH + 2 H+ + Glycolate | cytosol_0 | 1.2.1.21 | unknown gene | -
2-Phosphoglycolate phosphohydrolase | H2O + 2-Phosphoglycolate <=> Phosphate + Glycolate | cytosol_0 | 3.1.3.18 | Ciclev10012021m or Ciclev10016051m | -
2-Phosphoglycolate phosphohydrolase | H2O + 2-Phosphoglycolate <=> Phosphate + Glycolate | nucleus_0 | 3.1.3.18 | Ciclev10012021m or Ciclev10016051m | -
D Ribulose 1 5 bisphosphate oxygenase d0 | O2 + D-Ribulose 1,5-bisphosphate => 2 H+ + 3-Phosphoglycerate + 2-Phosphoglycolate | stroma_0 | 4.1.1.-, 4.1.1.39 | Ciclev10012893m | -
2-Phosphoglycolate phosphohydrolase | H2O + 2-Phosphoglycolate <=> Phosphate + Glycolate | stroma_0 | 3.1.3.18 | Ciclev10012021m or Ciclev10016051m | -
Glycolate oxygen 2 oxidoreductase d0 | O2 + Glycolate => H2O2 + Glyoxalate | stroma_0 | 1.1.3.15 | Ciclev10015533m or Ciclev10020692m or Ciclev10025922m or Ciclev10025729m | -
D Ribulose 1 5 bisphosphate oxygenase x0 | O2 + D-Ribulose 1,5-bisphosphate => 2 H+ + 3-Phosphoglycerate + 2-Phosphoglycolate | peroxisome_0 | 4.1.1.-, 4.1.1.39 | Ciclev10012893m | -
isocitrate glyoxylate lyase succinate forming | D-threo-Isocitric acid <=> Succinate + Glyoxalate | cytosol_0 | 4.1.3.1 | Ciclev10014655m | -